GCF_001423985 (apachecolab/GEM-Generation-Pipeline): Cofactor and Prosthetic Group Biosynthesis
Organism: an organism or community that the file does not name
99 reactions and 80 genes.
The model file names no subsystems; reactions are grouped by the subsystem or pathway that their identifiers have in BiGG, VMH, KEGG or MetaCyc, so a group may be only a fragment of its pathway.

1. 4-amino-4-deoxychorismate synthase, EC 2.6.1.85
   Chorismate + L-Glutamine => 4-amino-4-deoxychorismate + L-Glutamate  (cytosol)
   Genes: WP_056066756.1 or WP_056073851.1 or (WP_056066756.1 and WP_056073851.1)

2. 4-aminobenzoate synthase, EC 4.1.3.38
   4-amino-4-deoxychorismate => 4-Aminobenzoate + H+ + Pyruvate  (cytosol)
   Genes: WP_056069383.1

3. Dihydropteroate synthase, EC 2.5.1.15
   4-Aminobenzoate + 6-hydroxymethyl-dihydropterin pyrophosphate => Dihydropteroate + Diphosphate  (cytosol)
   Genes: WP_056066716.1

4. Dihydrofolate synthase, EC 6.3.2.12, 6.3.2.17
   ATP + Dihydropteroate + L-Glutamate => ADP + 7,8-Dihydrofolate + H+ + Phosphate  (cytosol)
   Genes: WP_056068995.1

5. Dihydrofolate reductase, EC 1.5.1.3
   7,8-Dihydrofolate + H+ + NADPH <=> NADP+ + 5,6,7,8-Tetrahydrofolate  (cytosol)
   Genes: WP_056069828.1 or WP_056072262.1

6. 1-deoxy-D-xylulose 5-phosphate synthase, EC 2.2.1.7
   Glyceraldehyde 3-phosphate + H+ + Pyruvate => CO2 + 1-deoxy-D-xylulose 5-phosphate  (cytosol)
   Genes: WP_056068450.1

7. 1-deoxy-D-xylulose reductoisomerase, EC 1.1.1.267
   1-deoxy-D-xylulose 5-phosphate + H+ + NADPH => 2-C-methyl-D-erythritol 4-phosphate + NADP+  (cytosol)

8. Pyridoxine 5'-phosphate synthase
   1-deoxy-D-xylulose 5-phosphate + NAD+ + O-Phospho-4-hydroxy-L-threonine => CO2 + 2 H2O + H+ + NADH + Pyridoxine 5'-phosphate + Phosphate  (cytosol)
   Genes: WP_056067710.1 or (WP_056067710.1 and WP_056068164.1)

9. Pyridoxine 5'-phosphate oxidase, EC 1.4.3.5
   O2 + Pyridoxine 5'-phosphate => Hydrogen peroxide + Pyridoxal 5'-phosphate  (cytosol)
   Genes: WP_056066674.1

10. D-alanine transaminase
   D-Alanine + Pyridoxal 5'-phosphate => Pyridoxamine 5'-phosphate + Pyruvate  (cytosol)
   Genes: WP_056065956.1

11. Pyridoxamine 5'-phosphate oxidase, EC 1.4.3.5
   H2O + O2 + Pyridoxamine 5'-phosphate => Hydrogen peroxide + Ammonium + Pyridoxal 5'-phosphate  (cytosol)
   Genes: WP_056066674.1

12. Alanine transaminase
   L-Alanine + Pyridoxal 5'-phosphate => Pyridoxamine 5'-phosphate + Pyruvate  (cytosol)
   Genes: WP_056065956.1

13. Thiazole phosphate synthesis
   ATP + L-Cysteine + 1-deoxy-D-xylulose 5-phosphate + L-Tyrosine => 4-Hydroxy-benzyl alcohol + 4-Methyl-5-(2-phosphoethyl)-thiazole + L-Alanine + AMP + CO2 + H2O + H+ + Diphosphate  (cytosol)
   Genes: WP_056066102.1

14. Thiamine-phosphate diphosphorylase, EC 2.5.1.3
   2-Methyl-4-amino-5-hydroxymethylpyrimidine diphosphate + 4-Methyl-5-(2-phosphoethyl)-thiazole + H+ => Diphosphate + Thiamin monophosphate  (cytosol)

15. Thiamine-phosphate kinase, EC 2.7.4.16
   ATP + Thiamin monophosphate => ADP + Thiamine diphosphate  (cytosol)
   Genes: WP_056067656.1

16. 2-oxoglutarate decarboxylase, EC 4.1.1.71
   2-Oxoglutarate + H+ + Thiamine diphosphate => CO2 + Succinate semialdehyde-thiamin diphosphate anion  (cytosol)

17. 2-succinyl-6-hydroxy-2,4-cyclohexadiene 1-carboxylate synthase
   Isochorismate + Succinate semialdehyde-thiamin diphosphate anion => 2-Succinyl-6-hydroxy-2,4-cyclohexadiene-1-carboxylate + Pyruvate + Thiamine diphosphate  (cytosol)
   Genes: WP_056066167.1

18. O-succinylbenzoate-CoA synthase, EC 4.2.1.113
   2-Succinyl-6-hydroxy-2,4-cyclohexadiene-1-carboxylate => H2O + O-Succinylbenzoate  (cytosol)
   Genes: WP_056066204.1

19. O-succinylbenzoate-CoA ligase, EC 6.2.1.26
   ATP + CoA + O-Succinylbenzoate => AMP + Diphosphate + O-Succinylbenzoyl-CoA  (cytosol)
   Genes: WP_056073275.1

20. Naphthoate synthase, EC 4.1.3.36
   O-Succinylbenzoyl-CoA => CoA + 1,4-Dihydroxy-2-naphthoate  (cytosol)
   Genes: WP_056066185.1

21. 1,4-dihydroxy-2-naphthoate octaprenyltransferase, EC 2.5.1.74
   1,4-Dihydroxy-2-naphthoate + H+ + All-trans-Octaprenyl diphosphate => 2-Demethylmenaquinol 8 + CO2 + Diphosphate  (cytosol)
   Genes: WP_056066195.1

22. S-adenosylmethione:2-demthylmenaquinole methyltransferase (menaquinone 8), EC 2.1.1.163
   2-Demethylmenaquinol 8 + S-Adenosyl-L-methionine => S-Adenosyl-L-homocysteine + H+ + Menaquinol 8  (cytosol)
   Genes: WP_056068241.1 or WP_056072260.1

23. 8-amino-7-oxononanoate synthase, EC 2.3.1.47
   L-Alanine + H+ + Pimeloyl-CoA <=> 8-Amino-7-oxononanoate + CO2 + CoA  (cytosol)
   Genes: WP_056071624.1

24. Adenosylmethionine-8-amino-7-oxononanoate transaminase, EC 2.6.1.62
   8-Amino-7-oxononanoate + S-Adenosyl-L-methionine <=> S-Adenosyl-4-methylthio-2-oxobutanoate + 7,8-Diaminononanoate  (cytosol)
   Genes: WP_056071633.1

25. Dethiobiotin synthase, EC 6.3.3.3
   ATP + CO2 + 7,8-Diaminononanoate => ADP + Dethiobiotin + 3 H+ + Phosphate  (cytosol)
   Genes: WP_056071630.1

26. Biotin synthase, EC 2.8.1.6
   Dethiobiotin + 2 Sulfur <=> Biotin + Hydrogen sulfide  (cytosol)
   Genes: WP_056072501.1

27. Biotin synthase, EC 2.8.1.6
   S-Adenosyl-L-methionine + Dethiobiotin + Sulfur => Biotin + 5'-Deoxyadenosine + H+ + L-Methionine  (cytosol)
   Genes: WP_056072501.1

28. 5'-deoxyadenosine nuclosidase
   5'-Deoxyadenosine + H2O => 5'-deoxyribose + Adenine  (cytosol)

29. Glutamyl-tRNA synthetase, EC 6.1.1.17, 6.1.1.24
   ATP + L-Glutamate + TRNA (Glu) => AMP + L-Glutamyl-tRNA(Glu) + Diphosphate  (cytosol)
   Genes: WP_056067089.1

30. Glutamyl-tRNA reductase, EC 1.2.1.70
   L-Glutamyl-tRNA(Glu) + H+ + NADPH => L-Glutamate 1-semialdehyde + NADP+ + TRNA (Glu)  (cytosol)
   Genes: WP_056067262.1

31. Glutamate-1-semialdehyde aminotransferase, EC 5.4.3.8
   L-Glutamate 1-semialdehyde <=> 5-Amino-4-oxopentanoate  (cytosol)
   Genes: WP_056069236.1

32. Porphobilinogen synthase, EC 4.2.1.24
   2 5-Amino-4-oxopentanoate => 2 H2O + H+ + Porphobilinogen  (cytosol)
   Genes: WP_056067273.1

33. Hydroxymethylbilane synthase, EC 2.5.1.61, 4.3.1.8
   H2O + 4 Porphobilinogen => Hydroxymethylbilane + 4 Ammonium  (cytosol)
   Genes: WP_056067263.1

34. Uroporphyrinogen-III synthase, EC 4.2.1.75
   Hydroxymethylbilane => H2O + Uroporphyrinogen III  (cytosol)

35. Uroporphyrinogen decarboxylase (uroporphyrinogen III), EC 4.1.1.37
   4 H+ + Uroporphyrinogen III => 4 CO2 + Coproporphyrinogen III  (cytosol)
   Genes: WP_056067266.1

36. Coproporphyrinogen oxidase (O2 required), EC 1.3.3.3
   Coproporphyrinogen III + 2 H+ + O2 => 2 CO2 + 2 H2O + Protoporphyrinogen IX  (cytosol)
   Genes: WP_056065367.1 or WP_056067271.1 or WP_056072043.1

37. Protoporphyrinogen oxidase (aerobic), EC 1.3.3.4
   1.5 O2 + Protoporphyrinogen IX => 3 H2O + Protoporphyrin  (cytosol)
   Genes: WP_056067258.1 or WP_056069419.1

38. Ferrochelatase, EC 4.99.1.1
   Fe2+ + Protoporphyrin => 2 H+ + Protoheme  (cytosol)
   Genes: WP_056067260.1

39. Heme O synthase, EC 2.5.1.-
   Farnesyl diphosphate + H2O + Protoheme => Heme O C49H56FeN4O5 + Diphosphate  (cytosol)
   Genes: WP_056068092.1

40. Oxygen Independent coproporphyrinogen-III oxidase, EC 1.3.98.3, 1.3.99.22
   2 S-Adenosyl-L-methionine + Coproporphyrinogen III => 2 CO2 + 2 5'-Deoxyadenosine + 2 L-Methionine + Protoporphyrinogen IX  (cytosol)
   Genes: WP_056065367.1 or WP_056072043.1

41. O-Phospho-4-hydroxy-L-threonine:2-oxoglutarate aminotransferase, EC 2.6.1.52
   L-Glutamate + 2-Oxo-3-hydroxy-4-phosphobutanoate <=> 2-Oxoglutarate + O-Phospho-4-hydroxy-L-threonine  (cytosol)

42. 2-succinyl-5-enolpyruvyl-6-hydroxy-3-cyclohexene-1-carboxylate synthase, EC 2.2.1.9
   2-Oxoglutarate + H+ + Isochorismate => 2-succinyl-5-enolpyruvyl-6-hydroxy-3-cyclohexene-1-carboxylate + CO2  (cytosol)
   Genes: WP_056066167.1

43. 2-succinyl-6-hydroxy-2,4-cyclohexadiene 1-carboxylate synthase, EC 4.2.99.20
   2-succinyl-5-enolpyruvyl-6-hydroxy-3-cyclohexene-1-carboxylate => 2-Succinyl-6-hydroxy-2,4-cyclohexadiene-1-carboxylate + Pyruvate  (cytosol)
   Genes: WP_056066167.1 or WP_056067609.1

44. Aspartate 1-decarboxylase, EC 4.1.1.11, 4.1.1.15
   L-Aspartate + H+ => Beta-Alanine + CO2  (cytosol)
   Genes: WP_056071206.1 or WP_056071592.1

45. Pantothenate synthase, EC 6.3.2.1
   Beta-Alanine + ATP + (R)-Pantoate => AMP + H+ + (R)-Pantothenate + Diphosphate  (cytosol)
   Genes: WP_056071595.1

46. Pantothenate kinase, EC 2.7.1.33
   ATP + (R)-Pantothenate => D-4'-Phosphopantothenate + ADP + H+  (cytosol)
   Genes: WP_056072164.1

47. Phosphopantothenate-cysteine ligase, EC 6.3.2.5
   D-4'-Phosphopantothenate + CTP + L-Cysteine => N-((R)-4-Phosphopantothenoyl)-L-cysteine + CMP + H+ + Diphosphate  (cytosol)
   Genes: WP_056065817.1

48. Phosphopantothenoylcysteine decarboxylase, EC 4.1.1.36
   N-((R)-4-Phosphopantothenoyl)-L-cysteine + H+ => CO2 + Pantetheine 4'-phosphate  (cytosol)
   Genes: WP_056065817.1

49. Pantetheine-phosphate adenylyltransferase, EC 2.7.7.3
   ATP + H+ + Pantetheine 4'-phosphate => Dephospho-CoA + Diphosphate  (cytosol)
   Genes: WP_056073884.1

50. Dephospho-CoA kinase, EC 2.7.1.24
   ATP + Dephospho-CoA => ADP + CoA + H+  (cytosol)
   Genes: WP_056065846.1

51. L-aspartate oxidase, EC 1.4.3.16
   L-Aspartate + O2 => Hydrogen peroxide + H+ + Iminoaspartate  (cytosol)

52. Quinolinate synthase, EC 2.5.1.72
   Dihydroxyacetone phosphate + Iminoaspartate => 2 H2O + Phosphate + Quinolinate  (cytosol)

53. Nicotinate-nucleotide diphosphorylase (carboxylating), EC 2.4.2.19
   2 H+ + 5-Phospho-alpha-D-ribose 1-diphosphate + Quinolinate => CO2 + Nicotinate D-ribonucleotide + Diphosphate  (cytosol)
   Genes: WP_056065774.1

54. 4-(cytidine 5'-diphospho)-2-C-methyl-D-erythritol kinase, EC 2.7.1.148
   4-(cytidine 5'-diphospho)-2-C-methyl-D-erythritol + ATP => 2-phospho-4-(cytidine 5'-diphospho)-2-C-methyl-D-erythritol + ADP + H+  (cytosol)

55. 2-C-methyl-D-erythritol 2,4-cyclodiphosphate synthase, EC 4.6.1.12
   2-phospho-4-(cytidine 5'-diphospho)-2-C-methyl-D-erythritol => 2-C-methyl-D-erythritol 2,4-cyclodiphosphate + CMP  (cytosol)

56. 2C-methyl-D-erythritol 2,4 cyclodiphosphate dehydratase
   2-C-methyl-D-erythritol 2,4-cyclodiphosphate + NADH => 1-hydroxy-2-methyl-2-(E)-butenyl 4-diphosphate + H2O + NAD+  (cytosol)

57. 1-hydroxy-2-methyl-2-(E)-butenyl 4-diphosphate reductase (dmpp), EC 1.17.1.2
   1-hydroxy-2-methyl-2-(E)-butenyl 4-diphosphate + H+ + NADH => Dimethylallyl diphosphate + H2O + NAD+  (cytosol)
   Genes: WP_056073082.1

58. Dimethylallyltranstransferase, EC 2.5.1.1
   Dimethylallyl diphosphate + Isopentenyl diphosphate => Geranyl diphosphate + Diphosphate  (cytosol)
   Genes: WP_056068282.1 or WP_056072503.1

59. Geranyltranstransferase, EC 2.5.1.10
   Geranyl diphosphate + Isopentenyl diphosphate => Farnesyl diphosphate + Diphosphate  (cytosol)
   Genes: WP_056068282.1 or WP_056072503.1

60. Octaprenyl pyrophosphate synthase, EC 2.5.1.90
   Farnesyl diphosphate + 5 Isopentenyl diphosphate => All-trans-Octaprenyl diphosphate + 5 Diphosphate  (cytosol)
   Genes: WP_056068282.1

61. Undecaprenyl diphosphate synthase, EC 2.5.1.31
   Farnesyl diphosphate + 8 Isopentenyl diphosphate + H+ => 8 Diphosphate + Undecaprenyl diphosphate  (cytosol)
   Genes: WP_056068155.1

62. Isopentenyl-diphosphate D-isomerase, EC 5.3.3.2
   Isopentenyl diphosphate <=> Dimethylallyl diphosphate  (cytosol)
   Genes: WP_056068560.1

63. 1-hydroxy-2-methyl-2-(E)-butenyl 4-diphosphate reductase (ipdp), EC 1.17.1.2
   1-hydroxy-2-methyl-2-(E)-butenyl 4-diphosphate + H+ + NADH => H2O + Isopentenyl diphosphate + NAD+  (cytosol)
   Genes: WP_056073082.1

64. 6-carboxyhexanoate-CoA ligase, EC 6.2.1.14
   ATP + CoA + Pimelate => AMP + Pimeloyl-CoA + Diphosphate  (cytosol)

65. 3,4-Dihydroxy-2-butanone-4-phosphate synthase, EC 4.1.99.12
   D-Ribulose 5-phosphate => 3,4-dihydroxy-2-butanone 4-phosphate + Formate  (cytosol)
   Genes: WP_056066492.1

66. Riboflavin synthase, EC 2.5.1.78, 2.5.1.9
   4-(1-D-Ribitylamino)-5-aminouracil + 3,4-dihydroxy-2-butanone 4-phosphate => 6,7-Dimethyl-8-(1-D-ribityl)lumazine + 2 H2O + Phosphate  (cytosol)
   Genes: WP_056067708.1 or WP_056069619.1 or (WP_056067708.1 and WP_056069619.1)

67. Riboflavin synthase, EC 2.5.1.9
   2 6,7-Dimethyl-8-(1-D-ribityl)lumazine => 4-(1-D-Ribitylamino)-5-aminouracil + Riboflavin C17H20N4O6  (cytosol)
   Genes: WP_056067708.1 or WP_056069619.1 or (WP_056067708.1 and WP_056069619.1)

68. Riboflavin kinase, EC 2.7.1.26
   ATP + Riboflavin C17H20N4O6 => ADP + FMN C17H19N4O9P + H+  (cytosol)
   Genes: WP_056071671.1

69. FMN adenylyltransferase, EC 2.7.7.2
   ATP + FMN C17H19N4O9P + H+ => FAD + Diphosphate  (cytosol)
   Genes: WP_056071671.1

70. 2,3-dihydroxybenzoylserine hydrolase
   2,3-dihydroxybenzoylserine + H2O => 2,3-Dihydroxybenzoate + L-Serine  (cytosol)

71. 2,3-dihydro-2,3-dihydroxybenzoate dehydrogenase, EC 1.3.1.28
   2,3-Dihydro-2,3-dihydroxybenzoate + NAD+ <=> 2,3-Dihydroxybenzoate + H+ + NADH  (cytosol)
   Genes: WP_056068975.1 or WP_056073724.1

72. Erythrose 4-phosphate dehydrogenase, EC 1.2.1.72
   D-Erythrose 4-phosphate + H2O + NAD+ <=> 4-Phospho-D-erythronate + 2 H+ + NADH  (cytosol)
   Genes: WP_056069587.1 or WP_056073365.1

73. Erythronate 4-phosphate (4per) dehydrogenase, EC 1.1.1.290
   4-Phospho-D-erythronate + NAD+ <=> H+ + NADH + 2-Oxo-3-hydroxy-4-phosphobutanoate  (cytosol)

74. GDP diphosphokinase, EC 2.7.6.5
   ATP + GDP => AMP + H+ + Guanosine 3',5'-bis(diphosphate)  (cytosol)
   Genes: WP_056072953.1

75. Guanosine-3',5'-bis(diphosphate) 3'-diphosphatase, EC 3.1.7.2
   H2O + Guanosine 3',5'-bis(diphosphate) => GDP + Diphosphate  (cytosol)
   Genes: WP_056072953.1 or WP_056072990.1

76. Glutathione oxidoreductase, EC 1.8.1.7
   Oxidized glutathione + H+ + NADPH <=> 2 Reduced glutathione + NADP+  (cytosol)
   Genes: WP_056066226.1

77. Glutathione hydralase (periplasmic), EC 3.4.19.13
   Reduced glutathione + H2O => Cys Gly + L-Glutamate  (periplasm)

78. GTP cyclohydrolase I, EC 3.5.4.16
   GTP + H2O => 2-Amino-4-hydroxy-6-(erythro-1,2,3-trihydroxypropyl)dihydropteridine triphosphate + Formate + H+  (cytosol)
   Genes: WP_056072861.1

79. Dihydroneopterin triphosphate pyrophosphatase, EC 3.6.1.67
   2-Amino-4-hydroxy-6-(erythro-1,2,3-trihydroxypropyl)dihydropteridine triphosphate + H2O => Dihydroneopterin monophosphate + H+ + Diphosphate  (cytosol)
   Genes: WP_056065390.1 or WP_056066853.1 or WP_056069496.1 or WP_056073888.1

80. Dihydroneopterin monophosphate dephosphorylase, EC 3.6.1.-
   Dihydroneopterin monophosphate + H2O => Dihydroneopterin + Phosphate  (cytosol)
   Genes: WP_056065390.1 or WP_056066853.1 or WP_056069496.1

81. Dihydroneopterin aldolase reversible, EC 4.1.2.25
   Dihydroneopterin <=> 6-hydroxymethyl dihydropterin + Glycolaldehyde  (cytosol)
   Genes: WP_056066650.1 or WP_056067394.1

82. GTP cyclohydrolase II (25drapp), EC 3.5.4.25
   GTP + 3 H2O => 2,5-Diamino-6-(ribosylamino)-4-(3H)-pyrimidinone 5'-phosphate + Formate + 2 H+ + Diphosphate  (cytosol)
   Genes: WP_056066492.1

83. Diaminohydroxyphosphoribosylaminopryrimidine deaminase (25drapp), EC 3.5.4.26
   2,5-Diamino-6-(ribosylamino)-4-(3H)-pyrimidinone 5'-phosphate + H2O + H+ => 5-Amino-6-(5'-phosphoribosylamino)uracil + Ammonium  (cytosol)
   Genes: WP_056069412.1

84. 5-amino-6-(5-phosphoribosylamino)uracil reductase, EC 1.1.1.193
   5-Amino-6-(5'-phosphoribosylamino)uracil + H+ + NADPH => 5-Amino-6-(5'-phosphoribitylamino)uracil + NADP+  (cytosol)
   Genes: WP_056069412.1

85. Pyrimidine phosphatase, EC 3.1.3.-, 3.1.3.104
   5-Amino-6-(5'-phosphoribitylamino)uracil + H2O => 4-(1-D-Ribitylamino)-5-aminouracil + Phosphate  (cytosol)
   Genes: WP_056069619.1

86. GTP diphosphokinase, EC 2.7.6.5
   ATP + GTP => AMP + Guanosine 3'-diphosphate 5'-triphosphate + H+  (cytosol)
   Genes: WP_056072953.1

87. Guanosine 3'-diphosphate 5'-triphosphate 3'-diphosphatase, EC 3.1.7.2
   Guanosine 3'-diphosphate 5'-triphosphate + H2O => GTP + Diphosphate  (cytosol)
   Genes: WP_056072990.1

88. Isochorismate synthase, EC 5.4.4.2
   Chorismate <=> Isochorismate  (cytosol)
   Genes: WP_056071054.1

89. Isochorismatase, EC 3.3.2.1
   H2O + Isochorismate => 2,3-Dihydro-2,3-dihydroxybenzoate + Pyruvate  (cytosol)

90. 3-methyl-2-oxobutanoate hydroxymethyltransferase, EC 2.1.2.11
   3-Methyl-2-oxobutanoate + H2O + 5,10-Methylenetetrahydrofolate => 2-Dehydropantoate + 5,6,7,8-Tetrahydrofolate  (cytosol)
   Genes: WP_056066593.1

91. 2-dehydropantoate 2-reductase, EC 1.1.1.169
   2-Dehydropantoate + H+ + NADPH => NADP+ + (R)-Pantoate  (cytosol)

92. NAD diphosphatase, EC 3.6.1.22, 3.6.1.9
   H2O + NAD+ => AMP + 2 H+ + NMN  (cytosol)
   Genes: WP_056065794.1

93. Nicotinamide-nucleotide adenylyltransferase, EC 2.7.7.1, 2.7.7.18
   ATP + H+ + NMN => NAD+ + Diphosphate  (cytosol)
   Genes: WP_056066832.1 or WP_056066853.1 or WP_056067985.1

94. Nicotinamide-nucleotide amidase, EC 3.5.1.42
   H2O + NMN => Ammonium + Nicotinate D-ribonucleotide  (cytosol)
   Genes: WP_056069891.1

95. NAD kinase, EC 2.7.1.23
   ATP + NAD+ => ADP + H+ + NADP+  (cytosol)
   Genes: WP_056068161.1

96. NAD synthase (nh3), EC 6.3.1.5, 6.3.5.1
   ATP + Deamino-NAD+ + Ammonium => AMP + H+ + NAD+ + Diphosphate  (cytosol)
   Genes: WP_056068295.1 or WP_056070396.1

97. Phosphomethylpyrimidine kinase, EC 2.7.4.7
   4-Amino-2-methyl-5-phosphomethylpyrimidine + ATP => 2-Methyl-4-amino-5-hydroxymethylpyrimidine diphosphate + ADP  (cytosol)

98. Ribosylnicotinamide kinase, EC 2.7.1.22
   ATP + N Ribosylnicotinamide => ADP + H+ + NMN  (cytosol)
   Genes: WP_056067985.1

99. Thiamine kinase, EC 2.7.1.89
   ATP + Thiamin => ADP + H+ + Thiamin monophosphate  (cytosol)

Genes: WP_056069383.1, WP_056066756.1, WP_056073851.1, WP_056065956.1, WP_056071633.1, WP_056068241.1, WP_056072260.1, WP_056071624.1, WP_056069412.1, WP_056071206.1, WP_056071592.1, WP_056072501.1, WP_056065367.1, WP_056067271.1, WP_056072043.1, WP_056066492.1, WP_056071630.1, WP_056068975.1, WP_056073724.1, WP_056069828.1, WP_056072262.1, WP_056068995.1, WP_056066195.1, WP_056066650.1, WP_056067394.1, WP_056066716.1, WP_056068282.1, WP_056072503.1, WP_056073082.1, WP_056065390.1, WP_056066853.1, WP_056069496.1, WP_056073888.1, WP_056065846.1, WP_056068450.1, WP_056069587.1, WP_056073365.1, WP_056067260.1, WP_056071671.1, WP_056069236.1, WP_056072953.1, WP_056072990.1, WP_056067262.1, WP_056067089.1, WP_056066226.1, WP_056072861.1, WP_056068092.1, WP_056067263.1, WP_056071054.1, WP_056068560.1, WP_056066593.1, WP_056065794.1, WP_056068161.1, WP_056068295.1, WP_056070396.1, WP_056066832.1, WP_056067985.1, WP_056069891.1, WP_056065774.1, WP_056066185.1, WP_056071595.1, WP_056066674.1, WP_056067710.1, WP_056068164.1, WP_056069619.1, WP_056072164.1, WP_056067273.1, WP_056065817.1, WP_056067258.1, WP_056069419.1, WP_056073884.1, WP_056067708.1, WP_056066167.1, WP_056067609.1, WP_056073275.1, WP_056066204.1, WP_056066102.1, WP_056067656.1, WP_056068155.1, WP_056067266.1